Metabolic pathways - Ostreococcus lucimarinus (part 7 of 8)
KEGG pathway olu01100
Organism: Ostreococcus lucimarinus (Eukaryotes > Plants > Green algae > Mamiellophyceae)
Derived from the reference map by orthology, which does not show that the pathway is active here.

[Further reactions]
* 7(1)-Hydroxychlorophyllide a <=> Chlorophyllide b. 7(1)-Hydroxychlorophyllide a + Oxygen + NADPH + H+ <=> Chlorophyllide b + 2 H2O + NADP+ (R08204, EC 1.14.13.122). Catalysed by chlorophyllide a oxygenase: OSTLU_35581, OSTLU_5015.
* 7(1)-Hydroxychlorophyllide a <=> Chlorophyllide b. 7(1)-Hydroxychlorophyllide a + NAD+ <=> Chlorophyllide b + NADH + H+ (R08914, EC 1.1.1.294). Catalysed by chlorophyll(ide) b reductase: OSTLU_39837.
* 7(1)-Hydroxychlorophyllide a <=> Chlorophyllide b. 7(1)-Hydroxychlorophyllide a + NADP+ <=> Chlorophyllide b + NADPH + H+ (R08915, EC 1.1.1.294). Catalysed by chlorophyll(ide) b reductase: OSTLU_39837.
* Divinylprotochlorophyllide <=> Protochlorophyllide. Divinylprotochlorophyllide + NADPH + H+ <=> Protochlorophyllide + NADP+ (R06896, EC 1.3.1.75). Catalysed by divinyl chlorophyllide a 8-vinyl-reductase: OSTLU_27566.
* Heme <=> Cytochrome c. Cytochrome c <=> Apocytochrome c + Heme (R02480, EC 4.4.1.17). Catalysed by cytochrome c heme-lyase: OSTLU_10461, OSTLU_13359.
* Heme <=> Heme O. Heme + H2O + trans,trans-Farnesyl diphosphate <=> Heme O + Diphosphate (R07411, EC 2.5.1.141). Catalysed by heme o synthase: OSTLU_87130.
* Heme O <=> Heme A. Heme O + H2O + 2 Acceptor <=> Heme A + 2 Reduced acceptor (R07412, EC 1.17.99.9). Catalysed by heme a synthase: OSTLU_43606.
* Heme <=> Biliverdin. Heme + 6 Reduced ferredoxin + 3 Oxygen + 6 H+ <=> Biliverdin + Fe2+ + CO + 6 Oxidized ferredoxin + 3 H2O (R11579, EC 1.14.15.20). Catalysed by heme oxygenase (biliverdin-producing, ferredoxin): OSTLU_89558.
* L-Proline <=> Hydroxyproline. L-Proline + 2-Oxoglutarate + Oxygen <=> Hydroxyproline + Succinate + CO2 (R01252, EC 1.14.11.2). Catalysed by prolyl 4-hydroxylase: OSTLU_34558, OSTLU_37102, OSTLU_37480, OSTLU_42939, OSTLU_6080, OSTLU_6831, OSTLU_86909, OSTLU_87339.
* Hydroxyproline <=> L-1-Pyrroline-3-hydroxy-5-carboxylate. Hydroxyproline + NAD+ <=> L-1-Pyrroline-3-hydroxy-5-carboxylate + NADH + H+ (R03291, EC 1.5.1.2). Catalysed by pyrroline-5-carboxylate reductase: OSTLU_13156.
* Hydroxyproline <=> L-1-Pyrroline-3-hydroxy-5-carboxylate. Hydroxyproline + NADP+ <=> L-1-Pyrroline-3-hydroxy-5-carboxylate + NADPH + H+ (R03293, EC 1.5.1.2). Catalysed by pyrroline-5-carboxylate reductase: OSTLU_13156.
* alpha-D-Ribose 1-phosphate <=> D-Ribose 5-phosphate (R01057, EC 5.4.2.2). Catalysed by phosphoglucomutase: OSTLU_42958.
* UMP <=> Uracil. UMP + Diphosphate <=> Uracil + 5-Phospho-alpha-D-ribose 1-diphosphate (R00966, EC 2.4.2.9). Catalysed by uracil phosphoribosyltransferase: OSTLU_32758.
* UMP <=> Uridine. UTP + Uridine <=> UDP + UMP (R00967). Catalysed by uridine kinase: OSTLU_43015, OSTLU_47740.
* UMP <=> Uridine. GTP + Uridine <=> GDP + UMP (R00968, EC 2.7.1.48). Catalysed by uridine kinase: OSTLU_43015, OSTLU_47740.
* UMP <=> Uridine. ITP + Uridine <=> IDP + UMP (R00970). Catalysed by uridine kinase: OSTLU_43015, OSTLU_47740.
* UMP <=> Uridine. dGTP + Uridine <=> dGDP + UMP (R01880). Catalysed by uridine kinase: OSTLU_43015, OSTLU_47740.
* UMP <=> Uridine. dTTP + Uridine <=> dTDP + UMP (R02097). Catalysed by uridine kinase: OSTLU_43015, OSTLU_47740.
* UMP <=> Uridine. dCTP + Uridine <=> dCDP + UMP (R02327). Catalysed by uridine kinase: OSTLU_43015, OSTLU_47740.
* UMP <=> Uridine. dUTP + Uridine <=> dUDP + UMP (R02332). Catalysed by uridine kinase: OSTLU_43015, OSTLU_47740.
* Riboflavin <=> FMN. FMN + H2O <=> Riboflavin + Orthophosphate (R00548, EC 3.1.3.102). Catalysed by riboflavin kinase / FMN hydrolase: OSTLU_29210.
* Thiamin diphosphate <=> Thiamin monophosphate. Thiamin diphosphate + H2O <=> Thiamin monophosphate + Orthophosphate (R00615, EC 3.6.1.-). Catalysed by ribosome biogenesis GTPase / thiamine phosphate phosphatase: OSTLU_16978.
* Thiamin diphosphate <=> Thiamin triphosphate. Thiamin diphosphate + ADP <=> Thiamin triphosphate + AMP (R11319, EC 2.7.4.3). Catalysed by adenylate kinase: OSTLU_12518, OSTLU_16234, OSTLU_37399, OSTLU_87896, OSTLU_88233.
* 1-Phosphatidyl-D-myo-inositol <=> Inositol 1-phosphate. 1-Phosphatidyl-D-myo-inositol + H2O <=> Inositol 1-phosphate + 1,2-Diacyl-sn-glycerol (R03332, EC 3.1.4.11). Catalysed by phosphatidylinositol phospholipase C, delta: OSTLU_50249.
* Inositol 1-phosphate <=> myo-Inositol. Inositol 1-phosphate + H2O <=> myo-Inositol + Orthophosphate (R01185, EC 3.1.3.25). Catalysed by myo-inositol-1(or 4)-monophosphatase: OSTLU_27588; inositol-phosphate phosphatase / L-galactose 1-phosphate phosphatase: OSTLU_38679; inositol-phosphate phosphatase / L-galactose 1-phosphate phosphatase / histidinol-phosphatase: OSTLU_31726.
* myo-Inositol + CDP-diacylglycerol <=> 1-Phosphatidyl-D-myo-inositol. CDP-diacylglycerol + myo-Inositol <=> CMP + 1-Phosphatidyl-D-myo-inositol (R01802, EC 2.7.8.11). Catalysed by CDP-diacylglycerol--inositol 3-phosphatidyltransferase: OSTLU_7533.
* 1-Phosphatidyl-D-myo-inositol <=> 1-Phosphatidyl-1D-myo-inositol 3-phosphate. ATP + 1-Phosphatidyl-D-myo-inositol <=> ADP + 1-Phosphatidyl-1D-myo-inositol 3-phosphate (R03362, EC 2.7.1.137). Catalysed by phosphatidylinositol 3-kinase: OSTLU_34142.
* (GlcN)1 (Ino(acyl)-P)1 (Man)3 (EtN)1 (P)1 <=> (GlcN)1 (Ino(acyl)-P)1 (Man)4 (EtN)1 (P)1. Dolichyl phosphate D-mannose + G00149 <=> Dolichyl phosphate + G00140 (R07129, EC 2.4.1.-). Catalysed by GPI mannosyltransferase 4: OSTLU_30560.
* (GlcN)1 (Ino(acyl)-P)1 (Man)4 (EtN)1 (P)1 <=> (GlcN)1 (Ino(acyl)-P)1 (Man)4 (EtN)2 (P)2. Phosphatidylethanolamine + G00140 <=> 1,2-Diacyl-sn-glycerol + G00141 (R05923, EC 2.7.-.-). Catalysed by GPI ethanolamine phosphate transferase 3 subunit O: OSTLU_51391.
* 2-Polyprenyl-6-methoxyphenol <=> 2-Polyprenyl-6-methoxy-1,4-benzoquinone. 2-Polyprenyl-6-methoxyphenol + Oxygen <=> 2-Polyprenyl-6-methoxy-1,4-benzoquinone + H2O (R08773, EC 1.14.13.-). Catalysed by 4-hydroxy-3-polyprenylbenzoate 5-hydroxylase / 2-methoxy-6-polyprenylphenol 4-hydroxylase: OSTLU_88383.
* 2-Polyprenyl-6-methoxy-1,4-benzoquinone <=> 2-Polyprenyl-3-methyl-6-methoxy-1,4-benzoquinone. 2-Polyprenyl-6-methoxy-1,4-benzoquinone + S-Adenosyl-L-methionine <=> 2-Polyprenyl-3-methyl-6-methoxy-1,4-benzoquinone + S-Adenosyl-L-homocysteine (R08774). Catalysed by 2-methoxy-6-polyprenyl-1,4-benzoquinol methylase: OSTLU_39585.
* alpha,alpha-Trehalose <=> D-Glucose. alpha,alpha-Trehalose + H2O <=> 2 D-Glucose (R00010, EC 3.2.1.28). Catalysed by alpha,alpha-trehalase: OSTLU_38852.
* UDP-glucose <=> alpha,alpha'-Trehalose 6-phosphate. UDP-glucose + alpha-D-Glucose 6-phosphate <=> UDP + alpha,alpha'-Trehalose 6-phosphate (R02737, EC 2.4.1.15). Catalysed by trehalose 6-phosphate synthase/phosphatase: OSTLU_51081, OSTLU_991.
* alpha,alpha'-Trehalose 6-phosphate <=> alpha,alpha-Trehalose. alpha,alpha'-Trehalose 6-phosphate + H2O <=> alpha,alpha-Trehalose + Orthophosphate (R02778, EC 3.1.3.12). Catalysed by trehalose 6-phosphate phosphatase: OSTLU_43599; trehalose 6-phosphate synthase/phosphatase: OSTLU_51081, OSTLU_991.
* Cellobiose <=> D-Glucose. Cellobiose + H2O <=> 2 D-Glucose (R00306, EC 3.2.1.21). Catalysed by beta-glucosidase: OSTLU_2583.
* Cellodextrin <=> Cellobiose. Cellodextrin + (n-2) H2O <=> (n-2) D-Glucose + Cellobiose (R02887, EC 3.2.1.21). Catalysed by beta-glucosidase: OSTLU_2583.
* UDP-glucose <=> 1,3-beta-D-Glucan. UDP-glucose + 1,3-beta-D-Glucan <=> UDP + 1,3-beta-D-Glucan (R03118, EC 2.4.1.34). Catalysed by 1,3-beta-glucan synthase: OSTLU_35458.
* beta-D-Glucoside <=> D-Glucose. beta-D-Glucoside + H2O <=> D-Glucose + ROH (R03527, EC 3.2.1.21). Catalysed by beta-glucosidase: OSTLU_2583.
* D-Glucuronolactone <=> D-Glucarate. D-Glucuronolactone + NAD+ + 2 H2O <=> D-Glucarate + NADH + H+ (R02957, EC 1.2.1.3). Catalysed by aldehyde dehydrogenase (NAD+): OSTLU_13873.
* O-Succinyl-L-homoserine <=> 2-Oxobutanoate. O-Succinyl-L-homoserine + H2O <=> 2-Oxobutanoate + Succinate + Ammonia (R00999, EC 2.5.1.48). Catalysed by cystathionine gamma-synthase: CGS2, CGS1.
* O-Succinyl-L-homoserine <=> L-Homocysteine. O-Succinyl-L-homoserine + Hydrogen sulfide <=> L-Homocysteine + Succinate (R01288, EC 2.5.1.48). Catalysed by cystathionine gamma-synthase: CGS2, CGS1.
* Indole-3-acetaldehyde <=> Indole-3-acetate. Indole-3-acetaldehyde + NAD+ + H2O <=> Indole-3-acetate + NADH + H+ (R02678, EC 1.2.1.3). Catalysed by aldehyde dehydrogenase (NAD+): OSTLU_13873.
* Nicotinate D-ribonucleotide <=> Nicotinate. Nicotinate D-ribonucleotide + Diphosphate + ADP + Orthophosphate <=> Nicotinate + 5-Phospho-alpha-D-ribose 1-diphosphate + ATP + H2O + H+ (R01724, EC 6.3.4.21). Catalysed by nicotinate phosphoribosyltransferase: OSTLU_39962.
* Nicotinate D-ribonucleotide <=> Nicotinate D-ribonucleoside. Nicotinate D-ribonucleotide + H2O <=> Nicotinate D-ribonucleoside + Orthophosphate (R03346, EC 3.1.3.-). Catalysed by IMP and pyridine-specific 5'-nucleotidase: OSTLU_4044.
* Nicotinate D-ribonucleoside <=> Nicotinate. Nicotinate D-ribonucleoside + H2O <=> Nicotinate + D-Ribose (R10046, EC 3.2.2.3). Catalysed by uridine nucleosidase: OSTLU_38943.
* NAD+ <=> NADP+. ATP + NAD+ <=> ADP + NADP+ (R00104, EC 2.7.1.23). Catalysed by NAD+ kinase: OSTLU_34253, OSTLU_35817, OSTLU_42981, OSTLU_43339.
* NAD+ <=> Nicotinamide. NAD+ + Histone N6-acetyl-L-lysine + H2O <=> Nicotinamide + Histone-L-lysine + O-Acetyl-ADP-ribose + H+ (R10633, EC 2.3.1.286). Catalysed by NAD-dependent protein deacetylase sirtuin 2: SRT3501 (OSTLU_16771).
* NAD+ <=> Nicotinamide. NAD+ + Protein N6-acetyl-L-lysine + H2O <=> Nicotinamide + Protein lysine + O-Acetyl-ADP-ribose + H+ (R10634, EC 2.3.1.286). Catalysed by NAD-dependent protein deacetylase sirtuin 2: SRT3501.
* dGDP <=> dGTP. dGTP + Pyruvate <=> dGDP + Phosphoenolpyruvate (R01858, EC 2.7.1.40). Catalysed by pyruvate kinase: OSTLU_27708, OSTLU_40662.
* dGDP <=> dGMP. ATP + dGMP <=> ADP + dGDP (R02090, EC 2.7.4.8). Catalysed by guanylate kinase: OSTLU_17617.
* dCDP <=> dCMP. ATP + dCMP <=> ADP + dCDP (R01665, EC 2.7.4.14). Catalysed by UMP-CMP kinase: OSTLU_40028.
* 1,4-beta-D-Mannan <=> D-Mannose. 1,4-beta-D-Mannan + (n-1) H2O <=> n D-Mannose (R01332, EC 3.2.1.78). Catalysed by mannan endo-1,4-beta-mannosidase: OSTLU_3863, OSTLU_4036, OSTLU_42201.
* GDP-mannose <=> GDP-L-gulose (R07672, EC 5.1.3.18). Catalysed by GDP-D-mannose 3', 5'-epimerase: OSTLU_18701.
* GDP-L-gulose <=> GDP-L-galactose (R07673, EC 5.1.3.-). Catalysed by GDP-D-mannose 3', 5'-epimerase: OSTLU_18701.
* Ascorbate <=> Monodehydroascorbate. NAD+ + 2 Ascorbate <=> NADH + 2 Monodehydroascorbate + H+ (R00095, EC 1.6.5.4). Catalysed by monodehydroascorbate reductase (NADH): OSTLU_15314.
* Ascorbate <=> Dehydroascorbate. Ascorbate + Hydrogen peroxide <=> Dehydroascorbate + 2 H2O (R00644, EC 1.11.1.11). Catalysed by L-ascorbate peroxidase: OSTLU_32890, OSTLU_6186, OSTLU_93205.
* Ascorbate <=> Monodehydroascorbate. 2 Ascorbate + Hydrogen peroxide <=> 2 Monodehydroascorbate + 2 H2O (R09540, EC 1.11.1.11). Catalysed by L-ascorbate peroxidase: OSTLU_32890, OSTLU_6186, OSTLU_93205.
* Oxalate <=> Oxalyl-CoA. ATP + Oxalate + CoA <=> AMP + Diphosphate + Oxalyl-CoA (R01558, EC 6.2.1.8). Catalysed by oxalate---CoA ligase: OSTLU_37273.
* Indole <=> L-Tryptophan. L-Serine + Indole <=> L-Tryptophan + H2O (R00674, EC 4.2.1.20). Catalysed by tryptophan synthase alpha chain: OSTLU_49484; tryptophan synthase beta chain: OSTLU_32688.
* Pyridoxal phosphate <=> Pyridoxamine phosphate. Pyridoxamine phosphate + H2O + Oxygen <=> Pyridoxal phosphate + Ammonia + Hydrogen peroxide (R00277, EC 1.4.3.5). Catalysed by pyridoxamine 5'-phosphate oxidase: OSTLU_41681.
* O-Phospho-L-serine <=> L-Cysteine. O-Phospho-L-serine + Hydrogen sulfide <=> L-Cysteine + Orthophosphate (R07274, EC 2.5.1.47). Catalysed by cysteine synthase: OASTL1, OSTLU_41218.
* Thiamine <=> 5-(2-Hydroxyethyl)-4-methylthiazole + 4-Amino-5-hydroxymethyl-2-methylpyrimidine. Thiamine + H2O <=> 4-Amino-5-hydroxymethyl-2-methylpyrimidine + 5-(2-Hydroxyethyl)-4-methylthiazole + H+ (R02133, EC 3.5.99.2). Catalysed by thiaminase (transcriptional activator TenA): OSTLU_88734.
* 4-Amino-5-aminomethyl-2-methylpyrimidine <=> 4-Amino-5-hydroxymethyl-2-methylpyrimidine. 4-Amino-5-aminomethyl-2-methylpyrimidine + H2O <=> 4-Amino-5-hydroxymethyl-2-methylpyrimidine + Ammonia (R09993, EC 3.5.99.2). Catalysed by thiaminase (transcriptional activator TenA): OSTLU_88734.
* Androstenedione <=> 5alpha-Androstane-3,17-dione. 5alpha-Androstane-3,17-dione + NADP+ <=> Androstenedione + NADPH + H+ (R10242, EC 1.3.1.22). Catalysed by 3-oxo-5-alpha-steroid 4-dehydrogenase 3 / polyprenol reductase: OSTLU_26674.
* Thymidine <=> dTMP. ATP + Thymidine <=> ADP + dTMP (R01567, EC 2.7.1.21). Catalysed by thymidine kinase: OSTLU_14315, OSTLU_6807.
* dTMP <=> dTDP. dTDP + H2O <=> dTMP + Orthophosphate (R02092, EC 3.6.1.5). Catalysed by apyrase: OSTLU_36812.
* dTDP <=> dTTP. dTTP + H2O <=> dTDP + Orthophosphate (R02095, EC 3.6.1.5). Catalysed by apyrase: OSTLU_36812.
* Thymidine <=> dTMP. dTMP + H2O <=> Thymidine + Orthophosphate (R01569, EC 3.1.3.89). Catalysed by 5'-deoxynucleotidase: OSTLU_42027.
* 8-Amino-7-oxononanoate <=> 7,8-Diaminononanoate. Spermidine + 8-Amino-7-oxononanoate <=> N-(3-Aminopropyl)-4-aminobutanal + 7,8-Diaminononanoate (R13517, EC 2.6.1.127). Catalysed by bifunctional dethiobiotin synthetase / spermidine---8-amino-7-oxononanoate transaminase: OSTLU_591, OSTLU_597.
* 7,8-Diaminononanoate <=> 8-Amino-7-(carboxyamino)nonanoate. 7,8-Diaminononanoate + CO2 <=> 8-Amino-7-(carboxyamino)nonanoate (R12933, EC 6.3.3.3). Catalysed by bifunctional dethiobiotin synthetase / spermidine---8-amino-7-oxononanoate transaminase: OSTLU_591, OSTLU_597.
* Biotin <=> Biotinyl-5'-AMP. ATP + Biotin <=> Diphosphate + Biotinyl-5'-AMP (R01074, EC 6.3.4.10, 6.3.4.11, 6.3.4.15, 6.3.4.9). Catalysed by biotin---protein ligase: hcs (OSTLU_119606).
* Biotinyl-5'-AMP <=> Holo-[carboxylase]. Biotinyl-5'-AMP + Apo-[carboxylase] <=> AMP + Holo-[carboxylase] (R05145, EC 6.3.4.10, 6.3.4.11, 6.3.4.15, 6.3.4.9). Catalysed by biotin---protein ligase: hcs.
* Urea <=> HCO3-. Urea + 2 H2O <=> HCO3- + 2 Ammonia (R13420, EC 3.5.1.5). Catalysed by urease: URE1 (OSTLU_30221).
* HCO3- <=> CO2. HCO3- + H+ <=> CO2 + H2O (R10092, EC 4.2.1.1). Catalysed by carbonic anhydrase: CAH1 (OSTLU_8182).
* Starch <=> Dextrin. Starch <=> Dextrin + Maltose (R02112, EC 3.2.1.1, 3.2.1.2). Catalysed by alpha-amylase: OSTLU_18258, OSTLU_35756, OSTLU_36075, OSTLU_46693; beta-amylase: OSTLU_14648, OSTLU_2142.
* Maltodextrin <=> Maltose. Maltodextrin + H2O <=> Maltose (R11262, EC 3.2.1.1, 3.2.1.2). Catalysed by alpha-amylase: OSTLU_18258, OSTLU_35756, OSTLU_36075, OSTLU_46693; beta-amylase: OSTLU_14648, OSTLU_2142.
* Maltose <=> D-Glucose. Amylose + n D-Glucose <=> n Maltose (R05196, EC 2.4.1.25). Catalysed by 4-alpha-glucanotransferase: OSTLU_44388, OSTLU_44779.
* 4a-Hydroxytetrahydrobiopterin <=> Dihydrobiopterin. 4a-Hydroxytetrahydrobiopterin <=> Dihydrobiopterin + H2O (R04734, EC 4.2.1.96). Catalysed by 4a-hydroxytetrahydrobiopterin dehydratase: OSTLU_28416.
* Very-long-chain acyl-CoA <=> Very-long-chain trans-2,3-dehydroacyl-CoA. Very-long-chain acyl-CoA + NADP+ <=> Very-long-chain trans-2,3-dehydroacyl-CoA + NADPH + H+ (R10828, EC 1.3.1.93). Catalysed by very-long-chain enoyl-CoA reductase: OSTLU_49170.
* (S)-4-Hydroxymandelonitrile <=> Dhurrin. Dhurrin + H2O <=> (S)-4-Hydroxymandelonitrile + beta-D-Glucose (R10035, EC 3.2.1.21). Catalysed by beta-glucosidase: OSTLU_2583.
* Sphinganine <=> Sphinganine 1-phosphate. ATP + Sphinganine <=> ADP + Sphinganine 1-phosphate (R02976, EC 2.7.1.91). Catalysed by sphingosine kinase: OSTLU_17414.
* Sphinganine 1-phosphate <=> Ethanolamine phosphate. Sphinganine 1-phosphate <=> Ethanolamine phosphate + Hexadecanal (R02464, EC 4.1.2.27). Catalysed by sphinganine-1-phosphate aldolase: sgpL.
* S-(Hydroxymethyl)glutathione <=> S-Formylglutathione. S-(Hydroxymethyl)glutathione + NAD+ <=> S-Formylglutathione + NADH + H+ (R06983, EC 1.1.1.284). Catalysed by S-(hydroxymethyl)glutathione dehydrogenase / alcohol dehydrogenase: ADHX.
* Dopamine <=> 3-Methoxytyramine. S-Adenosyl-L-methionine + Dopamine <=> S-Adenosyl-L-homocysteine + 3-Methoxytyramine (R04301, EC 2.1.1.6). Catalysed by catechol O-methyltransferase: OSTLU_8287.
* Homovanillate <=> 3,4-Dihydroxyphenylacetate. S-Adenosyl-L-methionine + 3,4-Dihydroxyphenylacetate <=> S-Adenosyl-L-homocysteine + Homovanillate (R03304, EC 2.1.1.6). Catalysed by catechol O-methyltransferase: OSTLU_8287.
* gamma-L-Glutamyl-L-cysteine <=> 5-Oxoproline + L-Cysteine (R02743, EC 4.3.2.9). Catalysed by gamma-glutamylcyclotransferase, plant: OSTLU_13383.
* 5-Oxoproline <=> L-Glutamate. ATP + 5-Oxoproline + 2 H2O <=> ADP + Orthophosphate + L-Glutamate (R00251, EC 3.5.2.9). Catalysed by 5-oxoprolinase (ATP-hydrolysing): OSTLU_12616.
* Propanoate <=> Propanoyl-CoA. ATP + Propanoate + CoA <=> AMP + Diphosphate + Propanoyl-CoA (R00925, EC 6.2.1.1). Catalysed by acetyl-CoA synthetase: OSTLU_14601, OSTLU_44757.
* D-Tagatose 6-phosphate <=> D-Tagatose 1,6-bisphosphate. D-Tagatose 6-phosphate + ATP <=> D-Tagatose 1,6-bisphosphate + ADP (R03236, EC 2.7.1.11). Catalysed by 6-phosphofructokinase 1: OSTLU_29493, OSTLU_37009.
* D-Tagatose 6-phosphate <=> D-Tagatose 1,6-bisphosphate. CTP + D-Tagatose 6-phosphate <=> CDP + D-Tagatose 1,6-bisphosphate (R03237, EC 2.7.1.11). Catalysed by 6-phosphofructokinase 1: OSTLU_29493, OSTLU_37009.
* D-Tagatose 6-phosphate <=> D-Tagatose 1,6-bisphosphate. UTP + D-Tagatose 6-phosphate <=> UDP + D-Tagatose 1,6-bisphosphate (R03238, EC 2.7.1.11). Catalysed by 6-phosphofructokinase 1: OSTLU_29493, OSTLU_37009.
* D-Tagatose 6-phosphate <=> D-Tagatose 1,6-bisphosphate. ITP + D-Tagatose 6-phosphate <=> IDP + D-Tagatose 1,6-bisphosphate (R03239, EC 2.7.1.11). Catalysed by 6-phosphofructokinase 1: OSTLU_29493, OSTLU_37009.
* myo-Inositol 4-phosphate <=> myo-Inositol. myo-Inositol 4-phosphate + H2O <=> myo-Inositol + Orthophosphate (R01186, EC 3.1.3.25). Catalysed by myo-inositol-1(or 4)-monophosphatase: OSTLU_27588; inositol-phosphate phosphatase / L-galactose 1-phosphate phosphatase: OSTLU_38679; inositol-phosphate phosphatase / L-galactose 1-phosphate phosphatase / histidinol-phosphatase: OSTLU_31726.
* D-myo-Inositol 1,4,5-trisphosphate <=> 1D-myo-Inositol 1,4,5,6-tetrakisphosphate. ATP + D-myo-Inositol 1,4,5-trisphosphate <=> ADP + 1D-myo-Inositol 1,4,5,6-tetrakisphosphate (R05800, EC 2.7.1.151). Catalysed by inositol-polyphosphate multikinase: OSTLU_28637.
* 1D-myo-Inositol 1,4,5,6-tetrakisphosphate <=> 1D-myo-Inositol 1,3,4,5,6-pentakisphosphate. ATP + 1D-myo-Inositol 1,4,5,6-tetrakisphosphate <=> ADP + 1D-myo-Inositol 1,3,4,5,6-pentakisphosphate (R05801, EC 2.7.1.151). Catalysed by inositol-polyphosphate multikinase: OSTLU_28637.
* 4-Aminobutyraldehyde <=> 4-Aminobutanoate. 4-Aminobutyraldehyde + NADP+ + H2O <=> 4-Aminobutanoate + NADPH + H+ (R01986, EC 1.2.1.3). Catalysed by aldehyde dehydrogenase (NAD+): OSTLU_13873.
* 4-Aminobutyraldehyde <=> 4-Aminobutanoate. 4-Aminobutyraldehyde + NAD+ + H2O <=> 4-Aminobutanoate + NADH + H+ (R02549, EC 1.2.1.3). Catalysed by aldehyde dehydrogenase (NAD+): OSTLU_13873.
* L-Adrenaline <=> L-Metanephrine. S-Adenosyl-L-methionine + L-Adrenaline <=> S-Adenosyl-L-homocysteine + L-Metanephrine (R02920, EC 2.1.1.6). Catalysed by catechol O-methyltransferase: OSTLU_8287.
* 3,4-Dihydroxymandelaldehyde <=> 3,4-Dihydroxyphenylethyleneglycol. 3,4-Dihydroxyphenylethyleneglycol + NAD+ <=> 3,4-Dihydroxymandelaldehyde + NADH + H+ (R04880, EC 1.1.1.1). Catalysed by S-(hydroxymethyl)glutathione dehydrogenase / alcohol dehydrogenase: ADHX.
* 3,4-Dihydroxyphenylethyleneglycol <=> 3-Methoxy-4-hydroxyphenylethyleneglycol. S-Adenosyl-L-methionine + 3,4-Dihydroxyphenylethyleneglycol <=> S-Adenosyl-L-homocysteine + 3-Methoxy-4-hydroxyphenylethyleneglycol (R04881, EC 2.1.1.6). Catalysed by catechol O-methyltransferase: OSTLU_8287.
* 3,4-Dihydroxymandelate <=> 3-Methoxy-4-hydroxymandelate. S-Adenosyl-L-methionine + 3,4-Dihydroxymandelate <=> S-Adenosyl-L-homocysteine + 3-Methoxy-4-hydroxymandelate (R04887, EC 2.1.1.6). Catalysed by catechol O-methyltransferase: OSTLU_8287.
* L-Noradrenaline <=> L-Normetanephrine. S-Adenosyl-L-methionine + L-Noradrenaline <=> S-Adenosyl-L-homocysteine + L-Normetanephrine (R02534, EC 2.1.1.6). Catalysed by catechol O-methyltransferase: OSTLU_8287.
* L-Glutamate 5-semialdehyde <=> L-Glutamate. L-Glutamate 5-semialdehyde + NAD+ + H2O <=> L-Glutamate + NADH + H+ (R00245, EC 1.2.1.88). Catalysed by 1-pyrroline-5-carboxylate dehydrogenase: OSTLU_30910.
* 3'-Phosphoadenylyl sulfate <=> Adenylyl sulfate. 3'-Phosphoadenylyl sulfate + H2O <=> Adenylyl sulfate + Orthophosphate (R00508, EC 3.1.3.7). Catalysed by 3'(2'), 5'-bisphosphate nucleotidase: OSTLU_26206, OSTLU_4650, OSTLU_4881.
* alpha-D-Galactose 1-phosphate <=> UDP-alpha-D-galactose. UTP + alpha-D-Galactose 1-phosphate <=> Diphosphate + UDP-alpha-D-galactose (R00502, EC 2.7.7.64). Catalysed by UDP-sugar pyrophosphorylase: OSTLU_51241, OSTLU_52106.
* UDP-L-arabinose <=> UDP-L-arabinofuranose (R09009, EC 5.4.99.9). Catalysed by UDP-galactopyranose mutase: OSTLU_4114, OSTLU_42228.
* Lactose <=> alpha-D-Glucose + D-Galactose. Lactose + H2O <=> alpha-D-Glucose + D-Galactose (R01678, EC 3.2.1.23). Catalysed by beta-galactosidase: lacZ (OSTLU_119488).
* alpha-D-Galactosyl-(1->3)-1D-myo-inositol <=> Raffinose. alpha-D-Galactosyl-(1->3)-1D-myo-inositol + Sucrose <=> myo-Inositol + Raffinose (R02411, EC 2.4.1.82). Catalysed by raffinose synthase: OSTLU_744.
* sn-Glycerol 3-phosphate <=> Glycerone phosphate. sn-Glycerol 3-phosphate + NAD+ <=> Glycerone phosphate + NADH + H+ (R00842, EC 1.1.1.8). Catalysed by glycerol-3-phosphate dehydrogenase (NAD+): OSTLU_13848, OSTLU_31319.
* sn-Glycerol 3-phosphate <=> Glycerol. ATP + Glycerol <=> ADP + sn-Glycerol 3-phosphate (R00847, EC 2.7.1.30). Catalysed by glycerol kinase: OSTLU_45141.
* sn-Glycerol 3-phosphate <=> Glycerone phosphate. sn-Glycerol 3-phosphate + FAD <=> Glycerone phosphate + FADH2 (R00848, EC 1.1.5.3). Catalysed by glycerol-3-phosphate dehydrogenase: OSTLU_30486.
* 2-Acetyl-1-alkyl-sn-glycero-3-phosphocholine <=> 1-Organyl-2-lyso-sn-glycero-3-phosphocholine. Acetyl-CoA + 1-Organyl-2-lyso-sn-glycero-3-phosphocholine <=> CoA + 2-Acetyl-1-alkyl-sn-glycero-3-phosphocholine (R03437, EC 2.3.1.67). Catalysed by lysophospholipid acyltransferase: OSTLU_28292.
* 1-Organyl-2-lyso-sn-glycero-3-phosphocholine <=> 1-Radyl-2-acyl-sn-glycero-3-phosphocholine. 1-Radyl-2-acyl-sn-glycero-3-phosphocholine + H2O <=> 1-Organyl-2-lyso-sn-glycero-3-phosphocholine + Carboxylate (R07387, EC 3.1.1.4). Catalysed by TAG lipase / steryl ester hydrolase / phospholipase A2 / LPA acyltransferase: OSTLU_4077, OSTLU_41292.
* 2-Acetyl-1-alkyl-sn-glycero-3-phosphocholine <=> 1-Organyl-2-lyso-sn-glycero-3-phosphocholine. 2-Acetyl-1-alkyl-sn-glycero-3-phosphocholine + H2O <=> 1-Organyl-2-lyso-sn-glycero-3-phosphocholine + Acetate (R04452, EC 3.1.1.47). Catalysed by platelet-activating factor acetylhydrolase: OSTLU_18539.
* 1,2-Diacyl-sn-glycerol <=> Phosphatidate. ATP + 1,2-Diacyl-sn-glycerol <=> ADP + Phosphatidate (R02240, EC 2.7.1.107). Catalysed by diacylglycerol kinase (ATP): OSTLU_31162, OSTLU_35343.
* 1,2-Diacyl-3-beta-D-galactosyl-sn-glycerol <=> 1,2-Diacyl-sn-glycerol. UDP-alpha-D-galactose + 1,2-Diacyl-sn-glycerol <=> UDP + 1,2-Diacyl-3-beta-D-galactosyl-sn-glycerol (R02691, EC 2.4.1.46). Catalysed by 1,2-diacylglycerol 3-beta-galactosyltransferase: mgdA (OSTLU_119506).
* 1,2-Diacyl-sn-glycerol <=> Triacylglycerol. Phospholipid + 1,2-Diacyl-sn-glycerol <=> Lysophospholipid + Triacylglycerol (R05333, EC 2.3.1.158). Catalysed by phospholipid:diacylglycerol acyltransferase: OSTLU_1469.
* 1,2-Diacyl-3-beta-D-galactosyl-sn-glycerol <=> Digalactosyl-diacylglycerol. 1,2-Diacyl-3-beta-D-galactosyl-sn-glycerol + UDP-alpha-D-galactose <=> Digalactosyl-diacylglycerol + UDP (R04469, EC 2.4.1.241). Catalysed by digalactosyldiacylglycerol synthase: OSTLU_17319, OSTLU_46154.
* Phytic acid <=> 1-Diphosinositol pentakisphosphate. ATP + Phytic acid <=> ADP + 1-Diphosinositol pentakisphosphate (R05799, EC 2.7.4.24). Catalysed by inositol-hexakisphosphate/diphosphoinositol-pentakisphosphate 1-kinase: OSTLU_33883.
* 5-PP-InsP5 <=> 1D-myo-Inositol 1,5-bis(diphosphate) 2,3,4,6-tetrakisphosphate. ATP + 5-PP-InsP5 <=> ADP + 1D-myo-Inositol 1,5-bis(diphosphate) 2,3,4,6-tetrakisphosphate (R08964, EC 2.7.4.24). Catalysed by inositol-hexakisphosphate/diphosphoinositol-pentakisphosphate 1-kinase: OSTLU_33883.
* Phosphatidylethanolamine <=> Phosphatidylserine. Phosphatidylethanolamine + L-Serine <=> Phosphatidylserine + Ethanolamine (R07376, EC 2.7.8.29). Catalysed by phosphatidylserine synthase 2: OSTLU_3295.
* CDP-diacylglycerol <=> Phosphatidylglycerophosphate. CDP-diacylglycerol + sn-Glycerol 3-phosphate <=> CMP + Phosphatidylglycerophosphate (R01801, EC 2.7.8.5). Catalysed by CDP-diacylglycerol---glycerol-3-phosphate 3-phosphatidyltransferase: OSTLU_39077.
* Phosphatidylglycerophosphate <=> Phosphatidylglycerol. Phosphatidylglycerophosphate + H2O <=> Phosphatidylglycerol + Orthophosphate (R02029, EC 3.1.3.27). Catalysed by phosphatidylglycerophosphatase: OSTLU_5256.
* CDP-diacylglycerol + Phosphatidylglycerol <=> Cardiolipin. Phosphatidylglycerol + CDP-diacylglycerol <=> Cardiolipin + CMP (R02030, EC 2.7.8.41). Catalysed by cardiolipin synthase (CMP-forming): OSTLU_5483.
* D-Glucose 6-phosphate <=> D-Glucose. ATP + D-Glucose <=> ADP + D-Glucose 6-phosphate (R00299, EC 2.7.1.2). Catalysed by glucokinase: glk.
* D-Glucose 6-phosphate <=> D-Fructose 6-phosphate (R00771, EC 5.3.1.9). Catalysed by glucose-6-phosphate isomerase: OSTLU_17428.
* D-Glucose 6-phosphate <=> 1D-myo-Inositol 3-phosphate (R07324, EC 5.5.1.4). Catalysed by myo-inositol-1-phosphate synthase: OSTLU_36109.
* Lactosylceramide <=> Glucosylceramide. Lactosylceramide + H2O <=> Glucosylceramide + D-Galactose (R03355, EC 3.2.1.23). Catalysed by beta-galactosidase: lacZ.
* Cys-Gly <=> Glycine + L-Cysteine. Cys-Gly + H2O <=> L-Cysteine + Glycine (R00899, EC 3.4.11.1, 3.4.11.2). Catalysed by leucyl aminopeptidase: OSTLU_2836; aminopeptidase N: OSTLU_19807, OSTLU_26022, OSTLU_36617.
* (5-L-Glutamyl)-L-amino acid <=> 5-Oxoproline. (5-L-Glutamyl)-L-amino acid <=> 5-Oxoproline + L-Amino acid (R03749, EC 4.3.2.9). Catalysed by gamma-glutamylcyclotransferase, plant: OSTLU_13383.
* Glutathione <=> R-S-Glutathione. RX + Glutathione <=> Halide + R-S-Glutathione (R03522, EC 2.5.1.18). Catalysed by glutathione S-transferase: OSTLU_15097, OSTLU_26895, OSTLU_29443, OSTLU_40218, OSTLU_4835; prostaglandin-H2 D-isomerase / glutathione transferase: OSTLU_35431, OSTLU_7734.
* R-S-Cysteinylglycine <=> S-Substituted L-cysteine. R-S-Cysteinylglycine + H2O <=> S-Substituted L-cysteine + Glycine (R04951, EC 3.4.11.1, 3.4.11.2). Catalysed by leucyl aminopeptidase: OSTLU_2836; aminopeptidase N: OSTLU_19807, OSTLU_26022, OSTLU_36617.
* Glutathione disulfide <=> Glutathione. 2 Glutathione + NADP+ <=> Glutathione disulfide + NADPH + H+ (R00115, EC 1.8.1.7). Catalysed by glutathione reductase (NADPH): GSR1 (OSTLU_24082).
* Glutathione disulfide <=> Glutathione. Hydrogen peroxide + 2 Glutathione <=> Glutathione disulfide + 2 H2O (R00274, EC 1.11.1.9). Catalysed by glutathione peroxidase: OSTLU_12779.
* P1,P3-Bis(5'-adenosyl) triphosphate <=> ADP. P1,P3-Bis(5'-adenosyl) triphosphate + H2O <=> ADP + AMP (R00187, EC 3.6.1.29). Catalysed by bis(5'-adenosyl)-triphosphatase: OSTLU_14523.
